Cardiolipin Biosynthesis CL(18:2(9Z,12Z)/18:0/18:0/20:3(11Z,14Z,17Z)) (SMP0217251)

Organism: Homo sapiens
Category: Metabolite Pathway / Metabolic

Description
Cardiolipin (CL) is an important component of the inner mitochondrial membrane where it constitutes about 20% of the total lipid composition. It is essential for the optimal function of numerous enzymes that are involved in mitochondrial energy metabolism (Wikipedia). Cardiolipin biosynthesis occurs mainly in the mitochondria, but there also exists an alternative synthesis route for CDP-diacylglycerol that takes place in the endoplasmic reticulum. This second route may supplement this pathway. All membrane-localized enzymes are coloured dark green in the image. First, dihydroxyacetone phosphate (or glycerone phosphate) from glycolysis is used by the cytosolic enzyme glycerol-3-phosphate dehydrogenase [NAD(+)] to synthesize sn-glycerol 3-phosphate. Second, the mitochondrial outer membrane enzyme glycerol-3-phosphate acyltransferase esterifies an acyl-group to the sn-1 position of sn-glycerol 3-phosphate to form 1-acyl-sn-glycerol 3-phosphate (lysophosphatidic acid or LPA). Third, the enzyme 1-acyl-sn-glycerol-3-phosphate acyltransferase converts LPA into phosphatidic acid (PA or 1,2-diacyl-sn-glycerol 3-phosphate) by esterifying an acyl-group to the sn-2 position of the glycerol backbone. PA is then transferred to the inner mitochondrial membrane to continue cardiolipin synthesis. Fourth, magnesium-dependent phosphatidate cytidylyltransferase catalyzes the conversion of PA into CDP-diacylglycerol. Fifth, CDP-diacylglycerol--glycerol-3-phosphate 3-phosphatidyltransferase synthesizes phosphatidylglycerophosphate (PGP). Sixth, phosphatidylglycerophosphatase and protein-tyrosine phosphatase dephosphorylates PGP to form phosphatidylglycerol (PG). Last, cardiolipin synthase catalyzes the synthesis of cardiolipin by transferring a phosphatidyl group from a second CDP-diacylglycerol to PG. It requires a divalent metal cation cofactor.

References
PMID 18238778, PMID 24549054, PMID 7772607, PMID 14702039, PMID 17974005, PMID 151